Fatty acid biosynthesis in Homo sapiens
Subsystem of blankName (saracardoso/Metabolic_Models), a genome-scale metabolic model of Homo sapiens. It holds 62 reactions and 22 genes.

- H2O + palmitoyl-CoA → CoA + H+ + palmitate in the peroxisome. MAR00709 (EC 3.1.2.2, 3.1.2.22), encoded by ACOT7 or ACOT2 or PPT1 or BAAT or ACOT4 or ACOT1 or ACOT6 or PPT2 or EGFL8. PMID 10092594, 6151837. KEGG R01274; MetaNetX MNXR99131. Closed in the default model.
- dodecanoyl-[ACP] + H2O → [ACP] + H+ + lauric acid in the cytosol. MAR02172 (EC 3.1.2.14, 3.1.2.21), encoded by OLAH or FASN. KEGG R04014; MetaNetX MNXR108591.
- [ACP] + acetyl-CoA → acetyl-[ACP] + CoA in the cytosol. MAR02150 (EC 2.3.1.85), encoded by FASN. PMID 11750882, 4452359, 6137188, 7567999, 7834997, 8962082. KEGG R01624; MetaNetX MNXR95376.
- [ACP] + malonyl-CoA → CoA + malonyl-[ACP] in the cytosol. MAR02151 (EC 2.3.1.85, 2.3.1.39), encoded by MCAT or FASN. PMID 11750882, 12882974, 4452359, 6137188, 7567999, 7834997, 8962082. KEGG R01626; MetaNetX MNXR101421.
- H+ + hexadecanoyl-[ACP] + malonyl-[ACP] → [ACP] + CO2 + 3-Oxostearoyl-ACP in the cytosol. 3-Oxoacyl-Acp Synthase, Mitochondrial Polyunsaturated Fatty Acid Biosynthesis (EC 2.3.1.85), encoded by OXSM. PMID 11750882, 4452359, 6137188, 7567999, 7834997, 8962082.
- H+ + NADPH + 3-Oxostearoyl-ACP → NADP+ + 3-Hydroxystearoyl-ACP in the cytosol. Fatty Acid Synthase Polyunsaturated Fatty Acid Biosynthesis (EC 2.3.1.85), encoded by FASN. PMID 11750882, 4452359, 6137188, 7567999, 7834997, 8962082.
- 3-Hydroxystearoyl-ACP → H2O + (2E)-Octadecenoyl-ACP in the cytosol. Fatty Acid Synthase Polyunsaturated Fatty Acid Biosynthesis (EC 2.3.1.85), encoded by FASN. PMID 7567999.
- H+ + NADPH + (2E)-Octadecenoyl-ACP → NADP+ + Stearoyl-ACP in the cytosol. Fatty Acid Synthase Polyunsaturated Fatty Acid Biosynthesis (EC 2.3.1.85), encoded by FASN. PMID 7567999.
- H2O + Stearoyl-ACP → [ACP] + H+ + stearate in the cytosol. Oleoyl-Acp Hydrolase (EC 2.3.1.85), encoded by OLAH. PMID 7567999.
- H2O + tetradecanoyl-[ACP] → [ACP] + H+ + myristic acid in the cytosol. MAR02177 (EC 3.1.2.14, 2.3.1.85), encoded by OLAH or FASN. KEGG R08159; MetaNetX MNXR111736.
- H2O + hexadecanoyl-[ACP] → [ACP] + H+ + palmitate in the cytosol. MAR02182 (EC 3.1.2.14, 2.3.1.85), encoded by OLAH or FASN. PMID 7567999. KEGG R01706; MetaNetX MNXR107135, MNXR99097. Closed in the default model.
- 3 H+ + malonyl-CoA + 2 NADPH + palmitate → CO2 + CoA + H2O + 2 NADP+ + stearate in the cytosol. Fas180 (EC 2.7.1.91), no gene assigned. PMID 22041191. MetaNetX MNXR99402. Closed in the default model.
- H2O + tridecanoyl-[ACP] → [ACP] + H+ + tridecylic acid in the cytosol. MAR02248 (EC 3.1.2.14, 2.3.1.85), encoded by OLAH or FASN. Closed in the default model.
- H2O + pentadecanoyl-[ACP] → [ACP] + H+ + pentadecylic acid in the cytosol. MAR02253 (EC 3.1.2.14, 2.3.1.85), encoded by OLAH or FASN. Closed in the default model.
- H2O + heptadecanoyl-[ACP] → [ACP] + H+ + margaric acid in the cytosol. MAR02258 (EC 3.1.2.14, 2.3.1.85), encoded by OLAH or FASN. Closed in the default model.
- H+ + linolenoyl-CoA + NADH + O2 → (6Z,9Z,12Z,15Z)-octadecatetraenoyl-CoA + 2 H2O + NAD+ in the cytosol. Fatty Acyl Coenzyme A Desaturase (N-C18:2CoA -> N-C18:3CoA) (EC 1.14.19.1), encoded by FADS2. MetaNetX MNXR97241. Closed in the default model.
- (6Z,9Z,12Z,15Z)-octadecatetraenoyl-CoA + 5 H+ + malonyl-CoA + 4 NADPH + O2 → (8Z,11Z,14Z,17Z)-eicosatetraenoyl-CoA + CO2 + CoA + 3 H2O + 4 NADP+ in the cytosol. Fatty-Acyl Coenzyme A Elongation (N-C20:4CoA) (EC 2.3.1.86), encoded by ELOVL5 or ELOVL4 or ELOVL6 or ELOVL2. PMID 11138005, 15189125. MetaNetX MNXR99220. Closed in the default model.
- (8Z,11Z,14Z,17Z)-eicosatetraenoyl-CoA + H+ + NADH + O2 → (5Z,8Z,11Z,14Z,17Z)-eicosapentaenoyl-CoA + 2 H2O + NAD+ in the cytosol. Fatty Acyl Coenzyme A Desaturase (N-C20:4CoA -> N-C20:5CoA) (EC 1.14.19.1), encoded by FADS1. MetaNetX MNXR97251. Closed in the default model.
- (5Z,8Z,11Z,14Z,17Z)-eicosapentaenoyl-CoA + 5 H+ + malonyl-CoA + 4 NADPH + O2 → (7Z,10Z,13Z,16Z,19Z)-docosapentaenoyl-CoA + CO2 + CoA + 3 H2O + 4 NADP+ in the cytosol. Fatty-Acyl Coenzyme A Elongation (N-C20:5CoA) (EC 2.3.1.86), encoded by ELOVL5 or ELOVL4 or ELOVL6 or ELOVL2. PMID 11138005, 15189125. MetaNetX MNXR99224. Closed in the default model.
- H+ + linoleoyl-CoA + NADH + O2 → gamma-linolenoyl-CoA + 2 H2O + NAD+ in the cytosol. Fatty Acyl Coenzyme A Desaturase (N-C18:2CoA -> N-C18:3CoA) (EC 1.14.99.25), encoded by FADS2 or FADS1. MetaNetX MNXR97249.
- gamma-linolenoyl-CoA + 5 H+ + malonyl-CoA + 4 NADPH + O2 → CO2 + CoA + dihomo-gamma-linolenoyl-CoA + 3 H2O + 4 NADP+ in the cytosol. Fatty-Acyl Coenzyme A Elongation (N-C18:3CoA) (EC 2.3.1.86), encoded by ELOVL5 or ELOVL4 or ELOVL6 or ELOVL2. PMID 11138005, 15189125. MetaNetX MNXR99218. Closed in the default model.
- dihomo-gamma-linolenoyl-CoA + H+ + NADH + O2 → arachidonyl-CoA + 2 H2O + NAD+ in the cytosol. Fatty Acyl Coenzyme A Desaturase (N-C20:3CoA -> N-C20:4CoA) (EC 1.14.19.1), encoded by FADS1. MetaNetX MNXR97250. Closed in the default model.
- arachidonyl-CoA + 5 H+ + malonyl-CoA + 4 NADPH + O2 → (7Z,10Z,13Z,16Z)-docosatetraenoyl-CoA + CO2 + CoA + 3 H2O + 4 NADP+ in the cytosol. Fatty-Acyl Coenzyme A Elongation (N-C20:4CoA) (EC 2.3.1.86), encoded by ELOVL5 or ELOVL4 or ELOVL6 or ELOVL2. PMID 11138005, 15189125. MetaNetX MNXR99222. Closed in the default model.
- H+ + NADH + O2 + (7Z,10Z,13Z,16Z)-docosatetraenoyl-CoA → (4Z,7Z,10Z,13Z,16Z)-docosapentaenoyl-CoA + 2 H2O + NAD+ in the peroxisome. Fatty Acyl Coenzyme A Desaturase (N-C22:4CoA -> N-C22:5CoA) (EC 1.14.19.1), no gene assigned. MetaNetX MNXR97252.
- H+ + NADH + O2 + (7Z,10Z,13Z,16Z,19Z)-docosapentaenoyl-CoA → (4Z,7Z,10Z,13Z,16Z,19Z)-docosahexaenoyl-CoA + 2 H2O + NAD+ in the peroxisome. Fatty Acyl Coenzyme A Desaturase (N-C22:5CoA -> N-C22:6CoA) (EC 1.14.19.1), no gene assigned. MetaNetX MNXR97253.
- acetyl-CoA + 9 H+ + 3 malonyl-CoA + 6 NADPH → 3 CO2 + 3 CoA + 3 H2O + 6 NADP+ + octanoyl-CoA in the cytosol. Fatty Acyl Coenzyme A Synthase (N-C8:0CoA), Lumped Reaction (EC 2.3.1.86), encoded by FASN. PMID 11756679, 15507492, 2669958. MetaNetX MNXR99415. Closed in the default model.
- 3 H+ + malonyl-CoA + 2 NADPH + octanoyl-CoA → CO2 + CoA + decanoyl-CoA + H2O + 2 NADP+ in the cytosol. Fatty Acyl Coenzyme A Synthase (N-C10:0CoA) (EC 2.3.1.86), no gene assigned. PMID 11756679, 15507492, 2669958. MetaNetX MNXR99385. Closed in the default model.
- decanoyl-CoA + 3 H+ + malonyl-CoA + 2 NADPH → CO2 + CoA + H2O + lauroyl-CoA + 2 NADP+ in the cytosol. Fatty-Acyl Coenzyme A Synthase (N-C12:0CoA) (EC 2.3.1.86), no gene assigned. PMID 11756679, 15507492. MetaNetX MNXR99389. Closed in the default model.
- 3 H+ + lauroyl-CoA + malonyl-CoA + 2 NADPH → CO2 + CoA + H2O + myristoyl-CoA + 2 NADP+ in the cytosol. Fatty-Acyl Coenzyme A Synthase (N-C14:0CoA) (EC 2.3.1.86), no gene assigned. PMID 11756679, 15507492, 2669958. MetaNetX MNXR99393. Closed in the default model.
- 3 H+ + malonyl-CoA + myristoyl-CoA + 2 NADPH → CO2 + CoA + H2O + 2 NADP+ + palmitoyl-CoA in the cytosol. Fatty-Acyl Coenzyme A Synthase (N-C16:0CoA) (EC 2.3.1.86), no gene assigned. PMID 11756679, 15507492, 2669958. MetaNetX MNXR99399. Closed in the default model.
- H+ + NADH + O2 + palmitoyl-CoA → 2 H2O + NAD+ + palmitoleoyl-CoA in the cytosol. Palmitoyl Coenzyme A Desaturase (N-C16:0CoA -> N-C16:1CoA) (EC 1.14.19.1), encoded by SCD. PMID 14967823. MetaNetX MNXR97239.
- H+ + malonyl-CoA + palmitoleoyl-CoA → CO2 + CoA + 3-Oxo-Cis-9-Octadecenoyl Coenzyme A in the cytosol. RE3241C (EC 2.3.1.16), encoded by ELOVL5 or ELOVL4 or ELOVL6 or ELOVL2. PMID 10970790. MetaNetX MNXR103846. Closed in the default model.
- H+ + NADPH + 3-Oxo-Cis-9-Octadecenoyl Coenzyme A → NADP+ + 3(S)-Hydroxy-Cis-9-Octadecenoyl Coenzyme A in the cytosol. RE3242C (EC 2.3.1.16), no gene assigned. PMID 10970790. MetaNetX MNXR103847. Closed in the default model.
- 3(S)-Hydroxy-Cis-9-Octadecenoyl Coenzyme A → H2O + Trans,Cis-2,9-Octadecadienoyl Coenzyme A in the cytosol. RE3243C (EC 4.2.1.17), no gene assigned. PMID 10970790, 11567032, 2114179. MetaNetX MNXR103848. Closed in the default model.
- H+ + NADPH + Trans,Cis-2,9-Octadecadienoyl Coenzyme A → NADP+ + oleoyl-CoA in the cytosol. RE3244C (EC 5.1.99.4), no gene assigned. PMID 10970790. MetaNetX MNXR103849. Closed in the default model.
- H+ + NADH + O2 + oleoyl-CoA → (6Z,9Z)-octadecadienoyl-CoA + 2 H2O + NAD+ in the cytosol. Fatty Acyl Coenzyme A Desaturase (N-C18:1CoA -> N-C18:2CoA) (EC 1.14.99.25), encoded by FADS2. MetaNetX MNXR97246.
- 3 H+ + malonyl-CoA + 2 NADPH + palmitoyl-CoA → CO2 + CoA + H2O + 2 NADP+ + stearoyl-CoA in the cytosol. Fatty-Acyl Coenzyme A Synthase (N-C18:0CoA) (EC 2.3.1.86), no gene assigned. PMID 11756679, 15507492, 2669958. MetaNetX MNXR99405. Closed in the default model.
- H+ + NADH + O2 + stearoyl-CoA → 2 H2O + NAD+ + oleoyl-CoA in the cytosol. Stearoyl Coenzyme A Desaturase (N-C18:0CoA -> N-C18:1CoA) (EC 1.14.19.1), encoded by SCD. PMID 14967823. MetaNetX MNXR97243. Closed in the default model.
- H+ + NADH + O2 + stearoyl-CoA → 2 H2O + NAD+ + 11-Octadecenoyl Coenzyme A in the cytosol. Stearoyl Coenzyme A Desaturase (N-C18:0CoA -> N-C18:1CoA) (EC 1.14.19.1), encoded by SCD. PMID 14967823. MetaNetX MNXR97244.
- H+ + NADH + O2 + 11-Octadecenoyl Coenzyme A → (6Z,9Z)-octadecadienoyl-CoA + 2 H2O + NAD+ in the cytosol. Fatty Acyl Coenzyme A Desaturase (N-C18:1CoA -> N-C18:2CoA) (EC 1.14.19.1), encoded by FADS2. MetaNetX MNXR97247. Closed in the default model.
- H+ + NADH + O2 + stearoyl-CoA → (2E)-octadecenoyl-CoA + 2 H2O + NAD+ in the cytosol. Stearoyl Coenzyme A Desaturase (N-C18:0CoA -> N-C18:1CoA) (EC 1.14.19.1), encoded by SCD. PMID 14967823. MetaNetX MNXR97245.
- (2E)-octadecenoyl-CoA + H+ + NADH + O2 → (6Z,9Z)-octadecadienoyl-CoA + 2 H2O + NAD+ in the cytosol. Fatty Acyl Coenzyme A Desaturase (N-C18:1CoA -> N-C18:2CoA) (EC 1.14.99.25), encoded by FADS2. MetaNetX MNXR97248. Closed in the default model.
- H+ + myristoyl-CoA + NADH + O2 → 2 H2O + NAD+ + Tetradecenoyl Coenzyme A (N-C14:1) in the cytosol. Desaturation of Myristic Acid to 9-Tetradecenoic Acid (EC 1.14.19.1), encoded by FADS2. Closed in the default model.
- acetyl-CoA + 20 H+ + 7 malonyl-CoA + 14 NADPH → 7 CO2 + 8 CoA + 6 H2O + 14 NADP+ + palmitate in the cytosol. B-Ketoacyl Synthetase (Palmitate, N-C16:0) (EC 2.3.1.85), no gene assigned. PMID 11756679, 15507492, 2669958. MetaNetX MNXR100924. Closed in the default model.
- HMA + NADP+ → 3-oxotetradecanoyl-[ACP] + H+ + NADPH in the cytosol. (3R)-3-Hydroxytetradecanoyl-[Acyl-Carrier-Protein]:NADP+ Oxidoreductase Fatty Acid Biosynthesis (EC 2.3.1.85), encoded by FASN. PMID 11750882, 4452359, 6137188, 7567999, 7834997, 8962082. Closed in the default model.
- H+ + malonyl-CoA + eicosanoyl-CoA → CO2 + CoA + 3-oxodocosanoyl-CoA in the extracellular. RE0569E, encoded by LOXL2. PMID 10479480. Rhea 35328, 35327; MetaNetX MNXR103454. Closed in the default model.
- H+ + malonyl-CoA + palmitoleoyl-CoA → CO2 + CoA + 3-Oxo-Cis-9-Octadecenoyl Coenzyme A in the endoplasmic reticulum. RE3241R (EC 2.3.1.16), encoded by ELOVL5 or ELOVL1 or ELOVL6 or ELOVL2. PMID 10970790. MetaNetX MNXR103846. Closed in the default model.
- H+ + NADPH + 3-Oxo-Cis-9-Octadecenoyl Coenzyme A → NADP+ + 3(S)-Hydroxy-Cis-9-Octadecenoyl Coenzyme A in the endoplasmic reticulum. RE3242R (EC 4.2.1.17), encoded by ELOVL1. PMID 10970790. MetaNetX MNXR103847. Closed in the default model.
- 3(S)-Hydroxy-Cis-9-Octadecenoyl Coenzyme A → H2O + Trans,Cis-2,9-Octadecadienoyl Coenzyme A in the endoplasmic reticulum. RE3243R (EC 4.2.1.17), encoded by ELOVL1. PMID 10970790, 11567032, 2114179. MetaNetX MNXR103848. Closed in the default model.
- H+ + NADPH + Trans,Cis-2,9-Octadecadienoyl Coenzyme A → NADP+ + oleoyl-CoA in the endoplasmic reticulum. RE3244R, encoded by ELOVL1. PMID 10970790. MetaNetX MNXR103849. Closed in the default model.
- H+ + malonyl-CoA + oleoyl-CoA → CO2 + CoA + 3-oxo-11-cis-eicosenoyl-CoA in the endoplasmic reticulum. RE3224R, encoded by ELOVL5 or ELOVL1 or ELOVL6 or ELOVL2. PMID 10970790. MetaNetX MNXR103830. Closed in the default model.
- H+ + NADPH + 3-oxo-11-cis-eicosenoyl-CoA → NADP+ + 3(S)-hydroxy-11-cis-eicosenoyl-CoA in the endoplasmic reticulum. RE3227R, encoded by ELOVL1. PMID 10970790. MetaNetX MNXR103833. Closed in the default model.
- 3(S)-hydroxy-11-cis-eicosenoyl-CoA → H2O + trans,cis-2,11-eicosadienoyl-CoA in the endoplasmic reticulum. RE3228R, encoded by ELOVL1. PMID 10970790. MetaNetX MNXR103834. Closed in the default model.
- H+ + NADPH + trans,cis-2,11-eicosadienoyl-CoA → (11Z)-eicosenoyl-CoA + NADP+ in the endoplasmic reticulum. RE3229R, encoded by ELOVL1. PMID 10970790. MetaNetX MNXR103835. Closed in the default model.
- (11Z)-eicosenoyl-CoA + H+ + malonyl-CoA → CO2 + CoA + 3-oxo-13cis-docosenoyl-CoA in the endoplasmic reticulum. RE3225R, encoded by ELOVL5 or ELOVL1 or ELOVL6 or ELOVL2. PMID 10970790. MetaNetX MNXR103831. Closed in the default model.
- H+ + NADPH + 3-oxo-13cis-docosenoyl-CoA → NADP+ + 3(S)-hydroxy-13-cis-docosenoyl-CoA in the endoplasmic reticulum. RE3230R, encoded by ELOVL1. PMID 10970790. MetaNetX MNXR103836. Closed in the default model.
- 3(S)-hydroxy-13-cis-docosenoyl-CoA → H2O + trans,cis-2,13-docosadienoyl-CoA in the endoplasmic reticulum. RE3231R, encoded by ELOVL1. PMID 10970790. MetaNetX MNXR103837. Closed in the default model.
- H+ + NADPH + trans,cis-2,13-docosadienoyl-CoA → (13Z)-docosenoyl-CoA + NADP+ in the endoplasmic reticulum. RE3232R, encoded by ELOVL1. PMID 10970790. MetaNetX MNXR103838. Closed in the default model.
- (13Z)-docosenoyl-CoA + H+ + malonyl-CoA → CO2 + CoA + 3-oxo-cis-15-tetracosaenoyl-CoA in the endoplasmic reticulum. RE3226R, encoded by ELOVL5 or ELOVL1 or ELOVL6 or ELOVL2. PMID 10970790. MetaNetX MNXR103832. Closed in the default model.
- H+ + NADPH + 3-oxo-cis-15-tetracosaenoyl-CoA → NADP+ + 3(S)-hydroxy-cis-15-tetracosaenoyl-CoA in the endoplasmic reticulum. RE3234R (EC 1.1.1.35), encoded by ELOVL1. PMID 10970790. MetaNetX MNXR103840. Closed in the default model.
- 3(S)-hydroxy-cis-15-tetracosaenoyl-CoA → H2O + trans,cis-2,15-tetracosadienoyl-CoA in the endoplasmic reticulum. RE3235R (EC 1.1.1.35), encoded by ELOVL1. PMID 10970790. MetaNetX MNXR103841. Closed in the default model.
- H+ + NADPH + trans,cis-2,15-tetracosadienoyl-CoA → (15Z)-tetracosenoyl-CoA + NADP+ in the endoplasmic reticulum. RE3236R, encoded by ELOVL1. PMID 10970790. MetaNetX MNXR103842. Closed in the default model.

Genes: ACOT7, ACOT2, PPT1, BAAT, ACOT4, ACOT1, ACOT6, PPT2, EGFL8, FASN, MCAT, OLAH, SCD, FADS2, FADS1, ELOVL5, ELOVL4, ELOVL6, ELOVL2, OXSM, LOXL2, ELOVL1